Organism: Homo sapiens
Category: Metabolic

Summary:
A triglyceride (TG, triacylglycerol, TAG, or triacylglyceride) is an ester derived from glycerol and three fatty acids. Triglycerides are the main constituents of body fat in humans and other animals, as well as vegetable fat. They are also present in the blood to enable the bidirectional transference of adipose fat and blood glucose from the liver, and are a major component of human skin oils. (Wikipedia) De novo biosynthesis of triglycerides is also known as the phosphatidic acid pathway, and it is mainly associated with the liver and adipose tissue. All membrane-localized enzymes are coloured dark green in the image. First, dihydroxyacetone phosphate (or glycerone phosphate) from glycolysis is used by the cytosolic enzyme glycerol-3-phosphate dehydrogenase [NAD(+)] to synthesize sn-glycerol 3-phosphate. Second, the mitochondrial outer membrane enzyme glycerol-3-phosphate acyltransferase esterifies an acyl-group to the sn-1 position of sn-glycerol 3-phosphate to form 1-acyl-sn-glycerol 3-phosphate (lysophosphatidic acid or LPA). The next three steps are localized to the endoplasmic reticulum membrane. The enzyme 1-acyl-sn-glycerol-3-phosphate acyltransferase converts LPA into phosphatidic acid (1,2-diacyl-sn-glycerol 3-phosphate) by esterifying an acyl-group to the sn-2 position of the glycerol backbone. Next, magnesium-dependent phosphatidate phosphatase catalyzes the conversion of phosphatidic acid into diacylglycerol. Last, the enzyme diacylglycerol O-acyltransferase synthesizes triacylglycerol from diacylglycerol and a fatty acyl-CoA.

Proteins:
Glycerol-3-phosphate acyltransferase 1, mitochondrial (GPAM, Q9HCL2); Glycerol-3-phosphate dehydrogenase [NAD(+)], cytoplasmic (GPD1, P21695); 1-acyl-sn-glycerol-3-phosphate acyltransferase alpha (AGPAT1, Q99943); Diacylglycerol O-acyltransferase 1 (DGAT1, O75907); Phosphatidate phosphatase LPIN1 (LPIN1, Q14693)

Metabolites:
Anteisoheneicosanoyl-CoA; Coenzyme A; DG(a-21:0/18:0/0:0); Dihydroxyacetone phosphate; Glycerol 3-phosphate; Hydrogen Ion; LPA(a-21:0/0:0); NAD; NADH; PA(a-21:0/18:0); Palmityl-CoA; Phosphate; Stearoyl-CoA; TG(a-21:0/18:0/16:0); Water

Reactions and transport:
1. NADH + Dihydroxyacetone phosphate + Hydrogen Ion => NAD + Glycerol 3-phosphate; catalysed by Glycerol-3-phosphate dehydrogenase [NAD(+)], cytoplasmic (GPD1)
2. Anteisoheneicosanoyl-CoA + Glycerol 3-phosphate => Coenzyme A + LPA(a-21:0/0:0); catalysed by Glycerol-3-phosphate acyltransferase 1, mitochondrial (GPAM)
3. Stearoyl-CoA + LPA(a-21:0/0:0) => Coenzyme A + PA(a-21:0/18:0); catalysed by 1-acyl-sn-glycerol-3-phosphate acyltransferase alpha (AGPAT1)
4. Water + PA(a-21:0/18:0) => DG(a-21:0/18:0/0:0) + Phosphate; catalysed by Phosphatidate phosphatase LPIN1 (LPIN1)
5. DG(a-21:0/18:0/0:0) + Palmityl-CoA => TG(a-21:0/18:0/16:0) + Coenzyme A; catalysed by Diacylglycerol O-acyltransferase 1 (DGAT1)

Linked pathways:
Glycolysis via Dihydroxyacetone phosphate

References:
PMID 18238778, PMID 21873652, PMID 16214399, PMID 8944226, PMID 24549054, PMID 7772607, PMID 14702039, PMID 17974005

Pathway: De Novo Triacylglycerol Biosynthesis TG(a-21:0/18:0/16:0) (SMP0038073, PW038977)